Cardiolipin Biosynthesis CL(16:0/i-19:0/a-21:0/25:0) (PW210782)

Organism: Homo sapiens
Category: Metabolic

Description
Cardiolipin (CL) is an important component of the inner mitochondrial membrane where it constitutes about 20% of the total lipid composition. It is essential for the optimal function of numerous enzymes that are involved in mitochondrial energy metabolism (Wikipedia). Cardiolipin biosynthesis occurs mainly in the mitochondria, but there also exists an alternative synthesis route for CDP-diacylglycerol that takes place in the endoplasmic reticulum. This second route may supplement this pathway. All membrane-localized enzymes are coloured dark green in the image. First, dihydroxyacetone phosphate (or glycerone phosphate) from glycolysis is used by the cytosolic enzyme glycerol-3-phosphate dehydrogenase [NAD(+)] to synthesize sn-glycerol 3-phosphate. Second, the mitochondrial outer membrane enzyme glycerol-3-phosphate acyltransferase esterifies an acyl-group to the sn-1 position of sn-glycerol 3-phosphate to form 1-acyl-sn-glycerol 3-phosphate (lysophosphatidic acid or LPA). Third, the enzyme 1-acyl-sn-glycerol-3-phosphate acyltransferase converts LPA into phosphatidic acid (PA or 1,2-diacyl-sn-glycerol 3-phosphate) by esterifying an acyl-group to the sn-2 position of the glycerol backbone. PA is then transferred to the inner mitochondrial membrane to continue cardiolipin synthesis. Fourth, magnesium-dependent phosphatidate cytidylyltransferase catalyzes the conversion of PA into CDP-diacylglycerol. Fifth, CDP-diacylglycerol--glycerol-3-phosphate 3-phosphatidyltransferase synthesizes phosphatidylglycerophosphate (PGP). Sixth, phosphatidylglycerophosphatase and protein-tyrosine phosphatase dephosphorylates PGP to form phosphatidylglycerol (PG). Last, cardiolipin synthase catalyzes the synthesis of cardiolipin by transferring a phosphatidyl group from a second CDP-diacylglycerol to PG. It requires a divalent metal cation cofactor.

Reactions among these elements
1. Dihydroxyacetone phosphate + NADH => Glycerol 3-phosphate + NAD; catalyst: Glycerol-3-phosphate dehydrogenase [NAD(+)], cytoplasmic (GPD1)

Proteins
Glycerol-3-phosphate dehydrogenase [NAD(+)], cytoplasmic (GPD1, P21695); 1-Acyl-sn-glycerol-3-phosphate acyltransferase epsilon (AGPAT5, Q9NUQ2); Phosphatidate cytidylyltransferase 2 (CDS2, O95674); CDP-diacylglycerol--glycerol-3-phosphate 3-phosphatidyltransferase, mitochondrial (PGS1, Q32NB8); Phosphatidylglycerophosphatase and protein-tyrosine phosphatase 1 (PTPMT1, Q8WUK0); Glycerol-3-phosphate acyltransferase

Genes in the diagram
GPAM

Metabolites
CDP-DG(16:0/i-19:0); Coenzyme A; Cytidine monophosphate; Cytidine triphosphate; Dihydroxyacetone phosphate; Glycerol 3-phosphate; Hydrogen Ion; Isononadecanoyl-CoA; LysoPA(16:0/0:0); NAD; NADH; PA(16:0/i-19:0); PG(16:0/16:0); PGP(16:0/i-19:0); Phosphate; Pyrophosphate; Water

References
PMID 16678169, PMID 21173190, PMID 22409430, PMID 18238778, PMID 16460752